Drug metabolism - other enzymes in Coprococcus sp. CAG:782 (metagenomic species pangenome msp_0668)
Subsystem of Gut microbiome atlas model msp_0668, a genome-scale metabolic model of Coprococcus sp. CAG:782 (metagenomic species pangenome msp_0668). It holds 10 reactions.
The model file names no subsystems; reactions are grouped by the subsystem or pathway that their identifiers have in BiGG, VMH, KEGG or MetaCyc, so a group may be only a fragment of its pathway.

1. 5'-deoxy-5-fluorocytidine aminohydrolase, EC 3.5.4.5
   NH3 + Doxifluridine -> H2O + H+ + 5'-Deoxy-5-fluorocytidine  (cytosol)

2. 5-fluorouridine:phosphate alpha-D-ribosyltransferase, EC 2.4.2.3
   Ribose 1-phosphate + 5-FU <-> Phosphate + H+ + 5-Fluorouridine  (cytosol)

3. ATP:5-fluorouridine 5'-phosphotransferase, EC 2.7.1.48
   ATP + 5-Fluorouridine <-> ADP + 5-Fluorouridine monophosphate  (cytosol)

4. 5-fluorouridine monophosphate:diphosphate, EC 2.4.2.10
   PRPP + 5-FU -> PPi + 5-Fluorouridine monophosphate  (cytosol)

5. ATP:5-fluorodeoxyuridine 5'-phosphotransferase, EC 2.7.1.21
   ATP + Floxuridine -> ADP + 5-Fluorodeoxyuridine monophosphate  (cytosol)

6. 6-thioinosine 5'-monophosphate:diphosphate, EC 2.4.2.8
   PRPP + Mercaptopurine <-> PPi + 6-Thioinosine 5'-monophosphate  (cytosol)

7. 6-thioinosine 5'-monophosphate:NAD+ oxidoreductase, EC 1.1.1.205
   H2O + NAD + 6-Thioinosine 5'-monophosphate <-> NADH + H+ + 6-Thioxanthine 5'-monophosphate  (cytosol)

8. 6-methylthiopurine 5'-monophosphate ribonucleotide:diphosphate, EC 2.4.2.8
   PRPP + 6-Methylmercaptopurine -> PPi + 6-Methylthioinosine-5'-monophosphate  (cytosol)

9. 6-thioguanosine monophosphate:diphosphate, EC 2.4.2.8
   PRPP + Thioguanine <-> PPi + 6-Thioguanosine monophosphate  (cytosol)

10. 6-thioxanthine 5'-monophosphate:L-glutamine amido-ligase, EC 6.3.5.2
   PPi + AMP + L-Glutamate + H+ + 6-Thioguanosine monophosphate -> H2O + ATP + L-Glutamine + 6-Thioxanthine 5'-monophosphate  (cytosol)